EMBL GEMs Streptococcus sanguinis SK36: Transport, Inner Membrane
Organism: Streptococcus sanguinis SK36
61 reactions and 19 genes.
The model file names no subsystems; reactions are grouped by the subsystem or pathway that their identifiers have in BiGG, VMH, KEGG or MetaCyc, so a group may be only a fragment of its pathway.

1. 1,2 diacylglycerol transport via flipping (periplasm to cytoplasm, n-C12:0)
   1,2-Diacyl-sn-glycerol (didodecanoyl, n-C12:0) [periplasm] => 1,2-Diacyl-sn-glycerol (didodecanoyl, n-C12:0) [cytosol]

2. 1,2 diacylglycerol transport via flipping (periplasm to cytoplasm, n-C14:0)
   1,2-Diacyl-sn-glycerol (ditetradecanoyl, n-C14:0) [periplasm] => 1,2-Diacyl-sn-glycerol (ditetradecanoyl, n-C14:0) [cytosol]

3. 1,2 diacylglycerol transport via flipping (periplasm to cytoplasm, n-C14:1)
   1,2-Diacyl-sn-glycerol (ditetradec-7-enoyl, n-C14:1) [periplasm] => 1,2-Diacyl-sn-glycerol (ditetradec-7-enoyl, n-C14:1) [cytosol]

4. 1,2 diacylglycerol transport via flipping (periplasm to cytoplasm, n-C18:0)
   1,2-Diacyl-sn-glycerol (dioctadecanoyl, n-C18:0) [periplasm] => 1,2-Diacyl-sn-glycerol (dioctadecanoyl, n-C18:0) [cytosol]

5. 1,2 diacylglycerol transport via flipping (periplasm to cytoplasm, n-C18:1)
   1,2-Diacyl-sn-glycerol (dioctadec-11-enoyl, n-C18:1) [periplasm] => 1,2-Diacyl-sn-glycerol (dioctadec-11-enoyl, n-C18:1) [cytosol]

6. (R)-Propane-1,2-diol facilitated transport (periplasm)
   (R)-Propane-1,2-diol [periplasm] <=> (R)-Propane-1,2-diol [cytosol]

7. 1,4-alpha-D-glucan transport via ABC system (periplasm)
   ATP [cytosol] + H2O [cytosol] + 1,4-alpha-D-glucan [periplasm] => 1,4-alpha-D-glucan [cytosol] + ADP [cytosol] + H+ [cytosol] + Phosphate [cytosol]

8. 2-Acyl-sn-glycero-3-phosphoethanolamine (n-C12:0) transporter via facilitated diffusion (periplasm)
   2-Acyl-sn-glycero-3-phosphoethanolamine (n-C12:0) [periplasm] => 2-Acyl-sn-glycero-3-phosphoethanolamine (n-C12:0) [cytosol]

9. 2-Acyl-sn-glycero-3-phosphoethanolamine (n-C14:0) transporter via facilitated diffusion (periplasm)
   2-Acyl-sn-glycero-3-phosphoethanolamine (n-C14:0) [periplasm] => 2-Acyl-sn-glycero-3-phosphoethanolamine (n-C14:0) [cytosol]

10. 2-Acyl-sn-glycero-3-phosphoethanolamine (n-C14:1) transporter via facilitated diffusion (periplasm)
   2-Acyl-sn-glycero-3-phosphoethanolamine (n-C14:1) [periplasm] => 2-Acyl-sn-glycero-3-phosphoethanolamine (n-C14:1) [cytosol]

11. 2-Acyl-sn-glycero-3-phosphoethanolamine (n-C16:0) transporter via facilitated diffusion (periplasm)
   2-Acyl-sn-glycero-3-phosphoethanolamine (n-C16:0) [periplasm] => 2-Acyl-sn-glycero-3-phosphoethanolamine (n-C16:0) [cytosol]

12. 2-Acyl-sn-glycero-3-phosphoethanolamine (n-C18:0) transporter via facilitated diffusion (periplasm)
   2-Acyl-sn-glycero-3-phosphoethanolamine (n-C18:0) [periplasm] => 2-Acyl-sn-glycero-3-phosphoethanolamine (n-C18:0) [cytosol]

13. 2-Acyl-sn-glycero-3-phosphoethanolamine (n-C18:1) transporter via facilitated diffusion (periplasm)
   2-Acyl-sn-glycero-3-phosphoethanolamine (n-C18:1) [periplasm] => 2-Acyl-sn-glycero-3-phosphoethanolamine (n-C18:1) [cytosol]

14. 2-Acyl-sn-glycero-3-phosphoglycerol (n-C12:0) transporter via facilitated diffusion (periplasm)
   2-Acyl-sn-glycero-3-phosphoglycerol (n-C12:0) [periplasm] => 2-Acyl-sn-glycero-3-phosphoglycerol (n-C12:0) [cytosol]

15. 2-Acyl-sn-glycero-3-phosphoglycerol (n-C14:0) transporter via facilitated diffusion (periplasm)
   2-Acyl-sn-glycero-3-phosphoglycerol (n-C14:0) [periplasm] => 2-Acyl-sn-glycero-3-phosphoglycerol (n-C14:0) [cytosol]

16. 2-Acyl-sn-glycero-3-phosphoglycerol (n-C16:0) transporter via facilitated diffusion (periplasm)
   2-Acyl-sn-glycero-3-phosphoglycerol (n-C16:0) [periplasm] => 2-Acyl-sn-glycero-3-phosphoglycerol (n-C16:0) [cytosol]

17. 2-Acyl-sn-glycero-3-phosphoglycerol (n-C18:1) transporter via facilitated diffusion (periplasm)
   2-Acyl-sn-glycero-3-phosphoglycerol (n-C18:1) [periplasm] => 2-Acyl-sn-glycero-3-phosphoglycerol (n-C18:1) [cytosol]

18. 4-hydroxybenzoaldehyde transport in via proton symport  (periplasm)
   H+ [periplasm] + 4-Hydroxybenzaldehyde [periplasm] => H+ [cytosol] + 4-Hydroxybenzaldehyde [cytosol]

19. 4 hydroxyphenylacetate transport in via proton symport periplasm
   H+ [periplasm] + 4-Hydroxyphenylacetate [periplasm] => H+ [cytosol] + 4-Hydroxyphenylacetate [cytosol]
   Genes: YP_001035121.1

20. Adenine transport via proton symport (reversible) (periplasm)
   Adenine [periplasm] + H+ [periplasm] <=> Adenine [cytosol] + H+ [cytosol]
   Genes: YP_001035838.1

21. D-alanyl-D-alanine (DalaDala) transport via ABC system (periplasm)
   ATP [cytosol] + H2O [cytosol] + D-Alanyl-D-alanine [periplasm] => ADP [cytosol] + D-Alanyl-D-alanine [cytosol] + H+ [cytosol] + Phosphate [cytosol]

22. L-ascorbate transport via PEP:Pyr PTS (periplasm)
   Phosphoenolpyruvate [cytosol] + L-Ascorbate [periplasm] => L-ascorbate-6-phosphate [cytosol] + Pyruvate [cytosol]

23. Pyruvate reversible transport via proton symport (periplasm)
   H+ [periplasm] + Pyruvate [periplasm] <=> H+ [cytosol] + Pyruvate [cytosol]

24. Benzaldehyde transport in via proton symport (periplasm)
   H+ [periplasm] + Benzaldehyde [periplasm] => H+ [cytosol] + Benzaldehyde [cytosol]

25. Calcium transport via ABC system (periplasm), EC 3.6.3.8
   ATP [cytosol] + H2O [cytosol] + Calcium [periplasm] => ADP [cytosol] + Calcium [cytosol] + H+ [cytosol] + Phosphate [cytosol]
   Genes: YP_001034698.1

26. Cellobiose transport via PEPPyr PTS
   Phosphoenolpyruvate [cytosol] + Cellobiose [extracellular space] => Pyruvate [cytosol] + 6pgg c [cytosol]
   Genes: (YP_001034291.1 and YP_001034753.1 and YP_001034754.1) or (YP_001034277.1 and YP_001034278.1 and YP_001034291.1 and YP_001034753.1 and YP_001034754.1)

27. L-carnitine outward transport (H+ antiport)
   L-Carnitine [periplasm] + H+ [periplasm] <=> L-Carnitine [cytosol] + H+ [cytosol]

28. D-arabinose transport via proton antiport (periplasm)
   H+ [periplasm] + D Arabinose [cytosol] => H+ [cytosol] + D Arabinose [periplasm]
   Genes: YP_001034452.1

29. Enterochelin transport (secretion)
   Enterochelin [cytosol] + H+ [periplasm] => H+ [cytosol] + Enterochelin [periplasm]
   Genes: YP_001034599.1

30. H2O transport via diffusion (periplasm)
   H2O [periplasm] <=> H2O [cytosol]
   Genes: none (spontaneous)

31. L-histidine transport via ABC system (periplasm), EC 3.6.3.21
   ATP [cytosol] + H2O [cytosol] + L-Histidine [periplasm] => ADP [cytosol] + H+ [cytosol] + L-Histidine [cytosol] + Phosphate [cytosol]
   Genes: YP_001035307.1 and YP_001035308.1

32. Lactose transport via proton symport (periplasm)
   H+ [periplasm] + Lactose [periplasm] <=> H+ [cytosol] + Lactose [cytosol]
   Genes: YP_001034731.1

33. L-lysine transport via ABC system (periplasm), EC 3.6.3.21
   ATP [cytosol] + H2O [cytosol] + L-Lysine [periplasm] => ADP [cytosol] + H+ [cytosol] + L-Lysine [cytosol] + Phosphate [cytosol]
   Genes: YP_001035307.1 and YP_001035308.1

34. Phosphatidate transport via ABC system (n-C12:0, periplasm)
   ATP [cytosol] + H2O [cytosol] + 1,2-didodecanoyl-sn-glycerol 3-phosphate [cytosol] => ADP [cytosol] + H+ [cytosol] + Phosphate [cytosol] + 1,2-didodecanoyl-sn-glycerol 3-phosphate [periplasm]
   Genes: YP_001035070.1

35. Phosphatidate transport via ABC system (n-C14:0, periplasm)
   ATP [cytosol] + H2O [cytosol] + 1,2-ditetradecanoyl-sn-glycerol 3-phosphate [cytosol] => ADP [cytosol] + H+ [cytosol] + Phosphate [cytosol] + 1,2-ditetradecanoyl-sn-glycerol 3-phosphate [periplasm]
   Genes: YP_001035070.1

36. Phosphatidate transport via ABC system (n-C14:1, periplasm)
   ATP [cytosol] + H2O [cytosol] + 1,2-ditetradec-7-enoyl-sn-glycerol 3-phosphate [cytosol] => ADP [cytosol] + H+ [cytosol] + Phosphate [cytosol] + 1,2-ditetradec-7-enoyl-sn-glycerol 3-phosphate [periplasm]
   Genes: YP_001035070.1

37. Phosphatidate transport via ABC system (n-C18:0, periplasm)
   ATP [cytosol] + H2O [cytosol] + 1,2-dioctadecanoyl-sn-glycerol 3-phosphate [cytosol] => ADP [cytosol] + H+ [cytosol] + Phosphate [cytosol] + 1,2-dioctadecanoyl-sn-glycerol 3-phosphate [periplasm]
   Genes: YP_001035070.1

38. Phosphatidate transport via ABC system (n-C18:1, periplasm)
   ATP [cytosol] + H2O [cytosol] + 1,2-dioctadec-11-enoyl-sn-glycerol 3-phosphate [cytosol] => ADP [cytosol] + H+ [cytosol] + Phosphate [cytosol] + 1,2-dioctadec-11-enoyl-sn-glycerol 3-phosphate [periplasm]
   Genes: YP_001035070.1

39. Phosphatidylethanolamine transport via ABC system (n-C12:0, periplasm)
   ATP [cytosol] + H2O [cytosol] + Phosphatidylethanolamine (didodecanoyl, n-C12:0) [cytosol] => ADP [cytosol] + H+ [cytosol] + Phosphate [cytosol] + Phosphatidylethanolamine (didodecanoyl, n-C12:0) [periplasm]
   Genes: YP_001035070.1

40. Phosphatidylethanolamine transport via ABC system (n-C14:0, periplasm)
   ATP [cytosol] + H2O [cytosol] + Phosphatidylethanolamine (ditetradecanoyl, n-C14:0) [cytosol] => ADP [cytosol] + H+ [cytosol] + Phosphate [cytosol] + Phosphatidylethanolamine (ditetradecanoyl, n-C14:0) [periplasm]
   Genes: YP_001035070.1

41. Phosphatidylethanolamine transport via ABC system (n-C14:1, periplasm)
   ATP [cytosol] + H2O [cytosol] + Phosphatidylethanolamine (ditetradec-7-enoyl, n-C14:1) [cytosol] => ADP [cytosol] + H+ [cytosol] + Phosphate [cytosol] + Phosphatidylethanolamine (ditetradec-7-enoyl, n-C14:1) [periplasm]
   Genes: YP_001035070.1

42. Phosphatidylethanolamine transport via ABC system (n-C16:0, periplasm)
   ATP [cytosol] + H2O [cytosol] + Phosphatidylethanolamine (dihexadecanoyl, n-C16:0) [cytosol] => ADP [cytosol] + H+ [cytosol] + Phosphate [cytosol] + Phosphatidylethanolamine (dihexadecanoyl, n-C16:0) [periplasm]
   Genes: YP_001035070.1

43. Phosphatidylethanolamine transport via ABC system (n-C18:0, periplasm)
   ATP [cytosol] + H2O [cytosol] + Phosphatidylethanolamine (dioctadecanoyl, n-C18:0) [cytosol] => ADP [cytosol] + H+ [cytosol] + Phosphate [cytosol] + Phosphatidylethanolamine (dioctadecanoyl, n-C18:0) [periplasm]
   Genes: YP_001035070.1

44. Phosphatidylethanolamine transport via ABC system (n-C18:1, periplasm)
   ATP [cytosol] + H2O [cytosol] + Phosphatidylethanolamine (dioctadec-11-enoyl, n-C18:1) [cytosol] => ADP [cytosol] + H+ [cytosol] + Phosphate [cytosol] + Phosphatidylethanolamine (dioctadec-11-enoyl, n-C18:1) [periplasm]
   Genes: YP_001035070.1

45. Phosphatidylglycerophosphate transport via ABC system (n-C12:0, periplasm)
   ATP [cytosol] + H2O [cytosol] + Phosphatidylglycerophosphate (didodecanoyl, n-C12:0) [cytosol] => ADP [cytosol] + H+ [cytosol] + Phosphate [cytosol] + Phosphatidylglycerophosphate (didodecanoyl, n-C12:0) [periplasm]
   Genes: YP_001035070.1

46. Phosphatidylglycerophosphate transport via ABC system (n-C14:0, periplasm)
   ATP [cytosol] + H2O [cytosol] + Phosphatidylglycerophosphate (ditetradecanoyl, n-C14:0) [cytosol] => ADP [cytosol] + H+ [cytosol] + Phosphate [cytosol] + Phosphatidylglycerophosphate (ditetradecanoyl, n-C14:0) [periplasm]
   Genes: YP_001035070.1

47. Phosphatidylglycerophosphate transport via ABC system (n-C16:0, periplasm)
   ATP [cytosol] + H2O [cytosol] + Phosphatidylglycerophosphate (dihexadecanoyl, n-C16:0) [cytosol] => ADP [cytosol] + H+ [cytosol] + Phosphate [cytosol] + Phosphatidylglycerophosphate (dihexadecanoyl, n-C16:0) [periplasm]
   Genes: YP_001035070.1

48. Phosphatidylglycerophosphate transport via ABC system (n-C18:1, periplasm)
   ATP [cytosol] + H2O [cytosol] + Phosphatidylglycerophosphate (dioctadec-11-enoyl, n-C18:1) [cytosol] => ADP [cytosol] + H+ [cytosol] + Phosphate [cytosol] + Phosphatidylglycerophosphate (dioctadec-11-enoyl, n-C18:1) [periplasm]
   Genes: YP_001035070.1

49. Protoheme transport via ABC system (periplasm), EC 3.6.3.41
   ATP [cytosol] + H2O [cytosol] + Protoheme [cytosol] => ADP [cytosol] + H+ [cytosol] + Phosphate [cytosol] + Protoheme [periplasm]

50. Putrescine transport via ABC system (periplasm), EC 3.6.3.31
   ATP [cytosol] + H2O [cytosol] + Putrescine [periplasm] => ADP [cytosol] + H+ [cytosol] + Phosphate [cytosol] + Putrescine [cytosol]
   Genes: YP_001035613.1

51. L-serine via sodium symport (periplasm)
   Sodium [periplasm] + L-Serine [periplasm] => Sodium [cytosol] + L-Serine [cytosol]
   Genes: YP_001034367.1

52. Sucrose transport via PEP:Pyr  (periplasm)
   Phosphoenolpyruvate [cytosol] + Sucrose [periplasm] => Pyruvate [cytosol] + Sucrose 6-phosphate [cytosol]
   Genes: YP_001034454.1

53. L-threonine  via sodium symport (periplasm)
   Sodium [periplasm] + L-Threonine [periplasm] => Sodium [cytosol] + L-Threonine [cytosol]
   Genes: YP_001034367.1

54. UHBZ1t LPAREN pp RPAREN
   H+ [periplasm] + 4-Hydroxybenzoate [periplasm] <=> 4-Hydroxybenzoate [cytosol] + H+ [cytosol]

55. Uridine transport in via proton symport (periplasm)
   H+ [periplasm] + Uridine [periplasm] <=> H+ [cytosol] + Uridine [cytosol]

56. L-xylulose transport in via proton symport (periplasm)
   H+ [periplasm] + L-Xylulose [periplasm] => H+ [cytosol] + L-Xylulose [cytosol]

57. L-arginine transport via ABC system (periplasm), EC 3.6.3.21
   ATP [cytosol] + H2O [cytosol] + L-Arginine [periplasm] => ADP [cytosol] + L-Arginine [cytosol] + H+ [cytosol] + Phosphate [cytosol]
   Genes: YP_001035307.1 and YP_001035308.1

58. Arginine/agmatine antiport (periplasm)
   Agmatine [cytosol] + L-Arginine [periplasm] <=> L-Arginine [cytosol] + Agmatine [periplasm]
   Genes: YP_001034430.1

59. L-arginine transport out via proton antiport (cytoplasm to periplasm)
   L-Arginine [cytosol] + H+ [periplasm] => H+ [cytosol] + L-Arginine [periplasm]

60. Glutathione export via ABC system (cytoplasm to periplasm)
   ATP [cytosol] + Reduced glutathione [cytosol] + H2O [cytosol] => ADP [cytosol] + H+ [cytosol] + Phosphate [cytosol] + Reduced glutathione [periplasm]
   Genes: YP_001035350.1

61. Reduced glutathione via ABC system (periplasm)
   ATP [cytosol] + H2O [cytosol] + Reduced glutathione [periplasm] => ADP [cytosol] + Reduced glutathione [cytosol] + H+ [cytosol] + Phosphate [cytosol]

Genes: YP_001035121.1, YP_001035838.1, YP_001035307.1, YP_001035308.1, YP_001034430.1, YP_001034698.1, YP_001034291.1, YP_001034753.1, YP_001034754.1, YP_001034277.1, YP_001034278.1, YP_001034452.1, YP_001034599.1, YP_001035350.1, YP_001034731.1, YP_001035070.1, YP_001035613.1, YP_001034367.1, YP_001034454.1